One subsystem of CP026386 (sDiegoMart/coralme), a genome-scale metabolic model of an organism or community that the file does not name: 124 reactions and 114 genes.
The model file names no subsystems; reactions are grouped by the subsystem or pathway that their identifiers have in BiGG, VMH, KEGG or MetaCyc, so a group may be only a fragment of its pathway.

- H+ + NADPH + 5-Amino-6-(5'-phosphoribosylamino)uracil => NADP+ + 5-Amino-6-(5'-phosphoribitylamino)uracil in the cytosol. 5-amino-6-(5-phosphoribosylamino)uracil reductase (EC 1.1.1.193, 3.5.4.26), encoded by G_PA14_11400.
- H2O + 5-Amino-6-(5'-phosphoribitylamino)uracil => Phosphate + 4-(1-D-Ribitylamino)-5-aminouracil in the cytosol. Pyrimidine phosphatase (EC 3.1.3.104, 3.1.3.-), no gene assigned.
- 3,4-dihydroxy-2-butanone 4-phosphate + 4-(1-D-Ribitylamino)-5-aminouracil => Phosphate + 2 H2O + 6,7-Dimethyl-8-(1-D-ribityl)lumazine in the cytosol. Riboflavin synthase (EC 2.5.1.78, 2.5.1.9), encoded by G_PA14_11430.
- 2 6,7-Dimethyl-8-(1-D-ribityl)lumazine => Riboflavin + 4-(1-D-Ribitylamino)-5-aminouracil in the cytosol. Riboflavin synthase (EC 2.5.1.9), encoded by G_PA14_11410.
- ATP + Riboflavin => ADP + H+ + FMN in the cytosol. Riboflavin kinase (EC 2.7.1.26, 2.7.7.2), encoded by G_PA14_60380.
- ATP + H+ + FMN => Diphosphate + FAD in the cytosol. FMN adenylyltransferase (EC 2.7.7.2, 2.7.1.26), encoded by G_PA14_60380.
- H+ + NADPH + FMN => NADP+ + Reduced FMN in the cytosol. FMN reductase (EC 1.5.1.38), encoded by G_PA14_19530.
- O2 + L-Aspartate => Hydrogen peroxide + H+ + Iminoaspartate in the cytosol. L-aspartate oxidase (EC 1.4.3.16), encoded by G_PA14_54450.
- Dihydroxyacetone phosphate + Iminoaspartate => Phosphate + 2 H2O + Quinolinate in the cytosol. Quinolinate synthase (EC 2.5.1.72), encoded by G_PA14_51330.
- 2 H+ + 5-Phospho-alpha-D-ribose 1-diphosphate + Quinolinate => Diphosphate + CO2 + Nicotinate D-ribonucleotide in the cytosol. Nicotinate-nucleotide diphosphorylase (carboxylating) (EC 2.4.2.19), encoded by G_PA14_58700.
- Nicotinate D-ribonucleotide + 5,6-Dimethylbenzimidazole => H+ + Nicotinate + N1-(5-Phospho-alpha-D-ribosyl)-5,6-dimethylbenzimidazole in the cytosol. Nicotinate-nucleotide dimethylbenzimidazole phosphoribosyltransferase (EC 2.4.2.21), encoded by G_PA14_47670.
- H2O + N1-(5-Phospho-alpha-D-ribosyl)-5,6-dimethylbenzimidazole => Phosphate + N1-(alpha-D-ribosyl)-5,6-dimethylbenzimidazole in the cytosol. Alpha-ribazole 5-phosphate phosphatase (EC 3.1.3.73), encoded by G_PA14_47660.
- N1-(alpha-D-ribosyl)-5,6-dimethylbenzimidazole + Adenosine-GDP-cobinamide => H+ + GMP + Adenosylcobalamin in the cytosol. Adenosylcobalamin 5'-phosphate synthase (EC 2.7.8.26), encoded by G_PA14_47650.
- ATP + H2O + 5-Phospho-alpha-D-ribose 1-diphosphate + Nicotinate => ADP + Phosphate + Diphosphate + Nicotinate D-ribonucleotide in the cytosol. Nicotinic acid mononucleotide pyrophosphorylase (EC 6.3.4.21), encoded by G_PA14_64960 or G_PA14_56900.
- Chorismate => Pyruvate + 4-Hydroxybenzoate in the cytosol. Chorismate pyruvate lyase (EC 4.1.3.40), encoded by G_PA14_70720.
- 4-Hydroxybenzoate + All-trans-Octaprenyl diphosphate => Diphosphate + 3-Octaprenyl-4-hydroxybenzoate in the cytosol. Hydroxybenzoate octaprenyltransferase (EC 2.5.1.39), encoded by G_PA14_70730.
- H+ + 3-Octaprenyl-4-hydroxybenzoate => CO2 + 2-Octaprenylphenol in the cytosol. Octaprenyl-hydroxybenzoate decarboxylase (EC 4.1.1.98), encoded by G_PA14_69150 and G_PA14_11860.
- 0.5 O2 + 2-Octaprenylphenol => 2-Octaprenyl-6-hydroxyphenol in the cytosol. 2-Octaprenylphenol hydroxylase, encoded by G_PA14_66920.
- H+ + Pyruvate + Glyceraldehyde 3-phosphate => CO2 + 1-deoxy-D-xylulose 5-phosphate in the cytosol. 1-deoxy-D-xylulose 5-phosphate synthase (EC 2.2.1.7), encoded by G_PA14_11550.
- H+ + NADPH + 1-deoxy-D-xylulose 5-phosphate => NADP+ + 2-C-methyl-D-erythritol 4-phosphate in the cytosol. 1-deoxy-D-xylulose reductoisomerase (EC 1.1.1.267), encoded by G_PA14_17130.
- H+ + CTP + 2-C-methyl-D-erythritol 4-phosphate => Diphosphate + 4-(cytidine 5'-diphospho)-2-C-methyl-D-erythritol in the cytosol. 2-C-methyl-D-erythritol 4-phosphate cytidylyltransferase (EC 2.7.7.60), encoded by G_PA14_17340.
- ATP + 4-(cytidine 5'-diphospho)-2-C-methyl-D-erythritol => ADP + H+ + 2-phospho-4-(cytidine 5'-diphospho)-2-C-methyl-D-erythritol in the cytosol. 4-(cytidine 5'-diphospho)-2-C-methyl-D-erythritol kinase (EC 2.7.1.148), encoded by G_PA14_61750.
- 2-phospho-4-(cytidine 5'-diphospho)-2-C-methyl-D-erythritol => CMP + 2-C-methyl-D-erythritol 2,4-cyclodiphosphate in the cytosol. 2-C-methyl-D-erythritol 2,4-cyclodiphosphate synthase (EC 4.6.1.12), encoded by G_PA14_17420.
- NADH + 2-C-methyl-D-erythritol 2,4-cyclodiphosphate => H2O + NAD+ + 1-hydroxy-2-methyl-2-(E)-butenyl 4-diphosphate in the cytosol. 2C-methyl-D-erythritol 2,4 cyclodiphosphate dehydratase (EC 1.17.7.1, 1.17.7.3), encoded by G_PA14_14880.
- H+ + NADH + 1-hydroxy-2-methyl-2-(E)-butenyl 4-diphosphate => H2O + NAD+ + Dimethylallyl diphosphate in the cytosol. 1-hydroxy-2-methyl-2-(E)-butenyl 4-diphosphate reductase (dmpp) (EC 1.17.1.2), encoded by G_PA14_60330.
- Isopentenyl diphosphate + Dimethylallyl diphosphate => Diphosphate + Geranyl diphosphate in the cytosol. Dimethylallyltranstransferase (EC 2.5.1.1, 2.5.1.10, 2.5.1.29), encoded by G_PA14_11560.
- Isopentenyl diphosphate + Geranyl diphosphate => Diphosphate + Farnesyl diphosphate in the cytosol. Geranyltranstransferase (EC 2.5.1.10, 2.5.1.1, 2.5.1.29), encoded by G_PA14_11560.
- H2O + Farnesyl diphosphate + Protoheme => Diphosphate + Heme O in the cytosol. Heme O synthase (EC 2.5.1.-), encoded by G_PA14_47150 or G_PA14_01380.
- Farnesyl diphosphate + 5 Isopentenyl diphosphate => 5 Diphosphate + All-trans-Octaprenyl diphosphate in the cytosol. Octaprenyl pyrophosphate synthase (EC 2.5.1.90), encoded by G_PA14_60470.
- Farnesyl diphosphate + 8 Isopentenyl diphosphate => 8 Diphosphate + Undecaprenyl diphosphate in the cytosol. Undecaprenyl diphosphate synthase (EC 2.5.1.-, 2.5.1.31), encoded by G_PA14_17110.
- Isopentenyl diphosphate <=> Dimethylallyl diphosphate in the cytosol. Isopentenyl-diphosphate D-isomerase (EC 5.3.3.2), encoded by G_PA14_64010.
- H+ + NADH + 1-hydroxy-2-methyl-2-(E)-butenyl 4-diphosphate => H2O + NAD+ + Isopentenyl diphosphate in the cytosol. 1-hydroxy-2-methyl-2-(E)-butenyl 4-diphosphate reductase (ipdp) (EC 1.17.1.2), encoded by G_PA14_60330.
- NAD+ + O-Phospho-4-hydroxy-L-threonine + 1-deoxy-D-xylulose 5-phosphate => Phosphate + 2 H2O + H+ + NADH + CO2 + Pyridoxine 5'-phosphate in the cytosol. Pyridoxine 5'-phosphate synthase (EC 1.1.1.262, 2.6.99.2), encoded by G_PA14_07740 and G_PA14_54290.
- O2 + Pyridoxine 5'-phosphate => Hydrogen peroxide + Pyridoxal 5'-phosphate in the cytosol. Pyridoxine 5'-phosphate oxidase (EC 1.4.3.5), encoded by G_PA14_50800.
- H2O + Pyridoxal 5'-phosphate => Phosphate + Pyridoxal in the cytosol. Pyridoxal 5-phosphate phosphatase (EC 3.1.3.74, 2.7.1.35), encoded by G_PA14_72780.
- ATP + Pyridoxal => ADP + H+ + Pyridoxal 5'-phosphate in the cytosol. Pyridoxal kinase (EC 2.7.1.35), encoded by G_PA14_72780.
- H2O + Pyridoxine 5'-phosphate => Phosphate + Pyridoxine in the cytosol. Pyridoxine 5-phosphate phosphatase (EC 3.1.3.74, 2.7.1.35), encoded by G_PA14_72780.
- H2O + GTP => Diphosphate + Cyclic pyranopterin monophosphate in the cytosol. Cyclic pyranopterin monophosphate synthase (EC 4.1.99.18), encoded by G_PA14_13850 and G_PA14_13230.
- D-Ribulose 5-phosphate => H+ + Formate + 3,4-dihydroxy-2-butanone 4-phosphate in the cytosol. 3,4-Dihydroxy-2-butanone-4-phosphate synthase (EC 4.1.99.12, 3.5.4.25), encoded by G_PA14_11420.
- H2O + NAD+ + D-Erythrose 4-phosphate <=> 2 H+ + NADH + 4-Phospho-D-erythronate in the cytosol. Erythrose 4-phosphate dehydrogenase (EC 1.2.1.72), encoded by G_PA14_07170.
- NAD+ + 4-Phospho-D-erythronate <=> H+ + NADH + 2-Oxo-3-hydroxy-4-phosphobutanoate in the cytosol. Erythronate 4-phosphate (4per) dehydrogenase (EC 1.1.1.290), encoded by G_PA14_46470.
- L-Glutamate + 2-Oxo-3-hydroxy-4-phosphobutanoate <=> 2-Oxoglutarate + O-Phospho-4-hydroxy-L-threonine in the cytosol. O-Phospho-4-hydroxy-L-threonine:2-oxoglutarate aminotransferase (EC 2.6.1.52), encoded by G_PA14_23270.
- H2O + O-Phospho-4-hydroxy-L-threonine => Phosphate + 4-Hydroxy-L-threonine in the cytosol. 4-Hydroxy-L-threonine synthase (EC 4.2.3.-, 4.2.3.1), encoded by G_PA14_16090.
- ATP + GDP => H+ + AMP + Guanosine 3',5'-bis(diphosphate) in the cytosol. GDP diphosphokinase (EC 2.7.6.5), encoded by G_PA14_70470.
- H2O + Guanosine 3',5'-bis(diphosphate) => Diphosphate + GDP in the cytosol. Guanosine-3',5'-bis(diphosphate) 3'-diphosphatase (EC 3.1.7.2, 2.7.6.5), encoded by G_PA14_70470.
- H+ + NADPH + Oxidized glutathione <=> NADP+ + 2 Reduced glutathione in the cytosol. Glutathione oxidoreductase (EC 1.8.1.7), encoded by G_PA14_38330.
- Formaldehyde + Reduced glutathione <=> Hydroxymethylglutathione in the cytosol. Formaldehyde glutathione ligase (spontaneous) (EC 4.4.1.22), encoded by G_PA_s0001.
- NAD+ + Hydroxymethylglutathione <=> H+ + NADH + S-Formylglutathione in the cytosol. Formaldehyde dehydrogenase (EC 1.1.1.-, 1.1.1.284, 1.1.1.1), encoded by G_PA14_17400.
- H2O + S-Formylglutathione => H+ + Formate + Reduced glutathione in the cytosol. S-Formylglutathione hydralase (EC 3.1.2.12), encoded by G_PA14_17410.
- H2O + Reduced glutathione => Cys-Gly + L-Glutamate in the periplasm. Glutathione hydralase (periplasmic) (EC 3.4.19.-, 3.4.19.13, 2.3.2.2), encoded by G_PA14_46960.
- H2O + GTP => H+ + Formate + 2-Amino-4-hydroxy-6-(erythro-1,2,3-trihydroxypropyl)dihydropteridine triphosphate in the cytosol. GTP cyclohydrolase I (EC 3.5.4.16), encoded by G_PA14_42850 or G_PA14_42850 or G_PA14_73050.
- H2O + 2-Amino-4-hydroxy-6-(erythro-1,2,3-trihydroxypropyl)dihydropteridine triphosphate => H+ + Acetaldehyde + Inorganic triphosphate + 6-carboxy-5,6,7,8-tetrahydropterin in the cytosol. 6-carboxy-5,6,7,8-tetrahydropterin synthase (EC 4.1.2.50, 4.2.3.12), encoded by G_PA14_29600.
- H+ + 6-carboxy-5,6,7,8-tetrahydropterin => Ammonium + 7-deaza-7-carboxyguanine in the cytosol. 7-deaza-7-carboxyguanine synthase (EC 4.3.99.3), encoded by G_PA14_51680.
- ATP + Ammonium + 7-deaza-7-carboxyguanine => ADP + Phosphate + H2O + H+ + 7-cyano-7-carbaguanine in the cytosol. 7-cyano-7-carbaguanine synthase (EC 6.3.4.20), encoded by G_PA14_51670.
- 3 H+ + 2 NADPH + 7-cyano-7-carbaguanine => 2 NADP+ + 7-aminomethyl-7-deazaguanine in the cytosol. 7-cyano-7-deazaguanine reductase (EC 1.7.1.13), encoded by G_PA14_27850.
- ATP + H+ + Cobinamide <=> Inorganic triphosphate + Adenosyl cobinamide in the cytosol. Cobinamide adenyltransferase (EC 2.5.1.17), encoded by G_PA14_47790.
- ATP + GTP => H+ + AMP + Guanosine 3'-diphosphate 5'-triphosphate in the cytosol. GTP diphosphokinase (EC 2.7.6.5), encoded by G_PA14_52180.
- H2O + Guanosine 3'-diphosphate 5'-triphosphate => Phosphate + H+ + Guanosine 3',5'-bis(diphosphate) in the cytosol. Guanosine-5'-triphosphate,3'-diphosphate diphosphatase (EC 3.6.1.11, 3.6.1.40), encoded by G_PA14_69220.
- ATP + 4-Amino-5-hydroxymethyl-2-methylpyrimidine => ADP + H+ + 4-Amino-2-methyl-5-phosphomethylpyrimidine in the cytosol. Hydroxymethylpyrimidine kinase (ATP) (EC 2.7.1.49, 2.7.4.7), encoded by G_PA14_12410.
- ATP + 4-Amino-2-methyl-5-phosphomethylpyrimidine => ADP + 2-Methyl-4-amino-5-hydroxymethylpyrimidine diphosphate in the cytosol. Phosphomethylpyrimidine kinase (EC 2.7.4.7, 2.7.1.49), encoded by G_PA14_12410.
- H2O + 2-Methyl-4-amino-5-hydroxymethylpyrimidine diphosphate => Phosphate + H+ + 4-Amino-2-methyl-5-phosphomethylpyrimidine in the cytosol. 2-Methyl-4-amino-5-hydroxymethylpyrimidine diphosphatase, encoded by G_PA14_30160.
- H2O + 3-Methyl-2-oxobutanoate + 5,10-Methylenetetrahydrofolate => 2-Dehydropantoate + 5,6,7,8-Tetrahydrofolate in the cytosol. 3-methyl-2-oxobutanoate hydroxymethyltransferase (EC 2.1.2.11), encoded by G_PA14_62580.
- H+ + NADPH + 2-Dehydropantoate => NADP+ + (R)-Pantoate in the cytosol. 2-dehydropantoate 2-reductase (EC 1.1.1.169), encoded by G_PA14_41900 or G_PA14_57160.
- ATP + Beta-Alanine + (R)-Pantoate => H+ + AMP + Diphosphate + (R)-Pantothenate in the cytosol. Pantothenate synthase (EC 6.3.2.1), encoded by G_PA14_62590.
- ATP + (R)-Pantothenate => ADP + H+ + D-4'-Phosphopantothenate in the cytosol. Pantothenate kinase (EC 2.7.1.33), encoded by G_PA14_08630.
- H+ + NADPH + 7,8-Dihydrofolate <=> NADP+ + 5,6,7,8-Tetrahydrofolate in the cytosol. Dihydrofolate reductase (EC 1.5.1.3), encoded by G_PA14_04580.
- ATP + H+ + Molybdopterin => Diphosphate + Adenylated molybdopterin in the cytosol. Molybdopterin adenylyltransferase (EC 2.7.7.75), encoded by G_PA14_24900.
- Molybdenum cofactor + Adenylated molybdopterin => AMP + Bis-molybdenum cofactor + Cu2+ in the cytosol. Bis-molybdenum cofactor synthase (EC 2.10.1.1), encoded by G_PA14_24910.
- 2 H+ + Adenylated molybdopterin + Molybdate => H2O + AMP + Cu2+ + Molybdenum cofactor in the cytosol. Molybdenum cofactor synthase (EC 2.10.1.1), encoded by G_PA14_24910.
- ATP + H+ + MoaD Protein with carboxylate => Diphosphate + MoaD Protein with bound AMP in the cytosol. Molybdopterin synthase sulfurylase, encoded by G_PA14_61670.
- H2O + NAD+ => 2 H+ + AMP + NMN in the cytosol. NAD diphosphatase (EC 3.6.1.22, 3.6.1.9), encoded by G_PA14_40950.
- H2O + NMN => Ammonium + Nicotinate D-ribonucleotide in the cytosol. Nicotinamide-nucleotide amidase (EC 3.5.1.42), encoded by G_PA14_17520.
- ATP + NAD+ => ADP + H+ + NADP+ in the cytosol. NAD kinase (EC 2.7.1.23), encoded by G_PA14_24220.
- H+ + N-((R)-4-Phosphopantothenoyl)-L-cysteine => CO2 + Pantetheine 4'-phosphate in the cytosol. Phosphopantothenoylcysteine decarboxylase (EC 4.1.1.36, 6.3.2.5), encoded by G_PA14_70240.
- ATP + H+ + Pantetheine 4'-phosphate => Diphosphate + Dephospho-CoA in the cytosol. Pantetheine-phosphate adenylyltransferase (EC 2.7.7.3), encoded by G_PA14_04760.
- ATP + Dephospho-CoA => ADP + H+ + CoA in the cytosol. Dephospho-CoA kinase (EC 2.7.1.24), encoded by G_PA14_58780.
- H2O + O2 + Pyridoxamine 5'-phosphate => Hydrogen peroxide + Ammonium + Pyridoxal 5'-phosphate in the cytosol. Pyridoxamine 5'-phosphate oxidase (EC 1.4.3.5), encoded by G_PA14_50800.
- 2 S-Adenosyl-L-methionine + Uroporphyrinogen III => H+ + 2 S-Adenosyl-L-homocysteine + Dihydrosirohydrochlorin in the cytosol. Uroporphyrinogen methyltransferase (EC 2.1.1.107, 1.3.1.76, 4.99.1.4), encoded by G_PA14_30340 or G_PA14_30340.
- NAD+ + Dihydrosirohydrochlorin => H+ + NADH + Sirohydrochlorin in the cytosol. Sirohydrochlorin dehydrogenase (NAD) (EC 1.3.1.76, 2.1.1.107, 4.99.1.4), encoded by G_PA14_30340.
- Fe2+ + Sirohydrochlorin => 3 H+ + Siroheme in the cytosol. Sirohydrochlorin ferrochelatase (EC 4.99.1.4, 1.3.1.76, 2.1.1.107), encoded by G_PA14_30340.
- 4 H+ + Uroporphyrinogen III => 4 CO2 + Coproporphyrinogen III in the cytosol. Uroporphyrinogen decarboxylase (uroporphyrinogen III) (EC 4.1.1.37), encoded by G_PA14_66550.
- O2 + 2 H+ + Coproporphyrinogen III => 2 H2O + 2 CO2 + Protoporphyrinogen IX in the cytosol. Coproporphyrinogen oxidase (O2 required) (EC 1.3.3.3), encoded by G_PA14_00280.
- 2 S-Adenosyl-L-methionine + Coproporphyrinogen III => 2 CO2 + 2 5'-Deoxyadenosine + 2 L-Methionine + Protoporphyrinogen IX in the cytosol. Oxygen Independent coproporphyrinogen-III oxidase (EC 1.3.98.3, 1.3.99.22), encoded by G_PA14_44470.
- H2O + 5'-Deoxyadenosine => 5'-deoxyribose + Adenine in the cytosol. 5'-deoxyadenosine nuclosidase, no gene assigned.
- L-Glutamine + Chorismate => L-Glutamate + 4-amino-4-deoxychorismate in the cytosol. 4-amino-4-deoxychorismate synthase (EC 2.6.1.85, 4.1.3.27), encoded by G_PA14_41820.
- 4-amino-4-deoxychorismate => H+ + Pyruvate + 4-Aminobenzoate in the cytosol. 4-aminobenzoate synthase (EC 4.1.3.38), encoded by G_PA14_25710.
- ATP + L-Glutamate + Dihydropteroate => ADP + Phosphate + H+ + 7,8-Dihydrofolate in the cytosol. Dihydrofolate synthase (EC 6.3.2.12, 6.3.2.17), encoded by G_PA14_23880.
- ATP + L-Glutamate + L-Cysteine => ADP + Phosphate + H+ + Gamma-L-Glutamyl-L-cysteine in the cytosol. Gamma-glutamylcysteine synthetase (EC 6.3.2.2), encoded by G_PA14_68730.
- ATP + Glycine + Gamma-L-Glutamyl-L-cysteine => ADP + Phosphate + H+ + Reduced glutathione in the cytosol. Glutathione synthetase (EC 6.3.2.3), encoded by G_PA14_05310.
- ATP + L-Glutamate + TRNA (Glu) => AMP + Diphosphate + L-Glutamyl-tRNA(Glu) in the cytosol. Glutamyl-tRNA synthetase (EC 6.1.1.-, 6.1.1.17, 6.1.1.24), encoded by G_PA14_23560.
- H+ + NADPH + L-Glutamyl-tRNA(Glu) => NADP+ + L-Glutamate 1-semialdehyde + TRNA (Glu) in the cytosol. Glutamyl-tRNA reductase (EC 1.2.1.70), encoded by G_PA14_61710.
- L-Glutamate 1-semialdehyde <=> 5-Amino-4-oxopentanoate in the cytosol. Glutamate-1-semialdehyde aminotransferase (EC 5.4.3.8), encoded by G_PA14_12390.
- 2 5-Amino-4-oxopentanoate => 2 H2O + H+ + Porphobilinogen in the cytosol. Porphobilinogen synthase (EC 4.2.1.24), encoded by G_PA14_69240.
- H2O + 4 Porphobilinogen => 4 Ammonium + Hydroxymethylbilane in the cytosol. Hydroxymethylbilane synthase (EC 2.5.1.61, 4.3.1.8), encoded by G_PA14_69450.
- 0.5 O2 + 2-Octaprenyl-6-methoxyphenol => 2-Octaprenyl-6-methoxy-1,4-benzoquinol in the cytosol. 2-octaprenyl-6-methoxyphenol hydroxylase (EC 1.14.13.-), encoded by G_PA14_68980.
- S-Adenosyl-L-methionine + 2-Octaprenyl-6-methoxy-1,4-benzoquinol => H+ + S-Adenosyl-L-homocysteine + 2-Octaprenyl-3-methyl-6-methoxy- 1,4-benzoquinol in the cytosol. 2-Octaprenyl-6-methoxy-benzoquinol methylase (EC 2.1.1.201, 2.1.1.163), encoded by G_PA14_66900.
- 0.5 O2 + 2-Octaprenyl-3-methyl-6-methoxy- 1,4-benzoquinol => 2-Octaprenyl-3-methyl-5-hydroxy-6-methoxy-1,4-benzoquinol in the cytosol. 2-Octaprenyl-3-methyl-6-methoxy-1,4-benzoquinol hydroxylase (EC 1.14.13.-), encoded by G_PA14_08400 or G_PA14_68955.
- S-Adenosyl-L-methionine + 2-Octaprenyl-3-methyl-5-hydroxy-6-methoxy-1,4-benzoquinol => H+ + S-Adenosyl-L-homocysteine + Ubiquinol-8 in the cytosol. 3-Dimethylubiquinonol 3-methyltransferase (EC 2.1.1.64, 2.1.1.222), encoded by G_PA14_23220.
- 4 ATP + 4 H2O + 4 L-Glutamine + Adenosyl cobyrinate diamide => 4 ADP + 4 L-Glutamate + 4 Phosphate + 4 H+ + Adenosylcobyric acid in the cytosol. Adenosylcobyric acid synthase (glutamine-hydrolysing) (EC 6.3.5.10), encoded by G_PA14_47690.
- 4 H+ + IscU with bound [4Fe-4S] cluster => [4Fe-4S] iron-sulfur cluster + IscU scaffold protein in the cytosol. ISC [4Fe-4S] Transfer, encoded by G_PA14_14750 and G_PA14_14740.
- H+ + NAD+ + 2 S-Adenosyl-L-methionine + [4Fe-4S] iron-sulfur cluster + Octanoate (protein bound) => NADH + 2 5'-Deoxyadenosine + 2 L-Methionine + 2 Fe2+ + [2Fe-2S] iron-sulfur cluster + Lipoate (protein bound) in the cytosol. Lipoate synthase (EC 2.8.1.8), encoded by G_PA14_12130.
- S-Adenosyl-L-methionine + Dethiobiotin + [2Fe-2S] iron-sulfur cluster => H+ + 5'-Deoxyadenosine + L-Methionine + Biotin + [2Fe-1S] desulfurated iron-sulfur cluster in the cytosol. Biotin synthase (EC 2.8.1.6), encoded by G_PA14_06500.
- IscU scaffold protein + [2Fe-1S] desulfurated iron-sulfur cluster + IscS with bound sulfur => 4 H+ + IscU with bound [2Fe-2S] cluster + IscS sulfur acceptor protein in the cytosol. ISC [2Fe-2S] regeneration (EC 2.8.1.7), encoded by (G_PA14_14730 or G_PA14_37830) and G_PA14_14740.
- L-Cysteine + IscS sulfur acceptor protein => L-Alanine + IscS with bound sulfur in the cytosol. ISC Cysteine desulfuration (EC 2.8.1.7), encoded by G_PA14_14730 or G_PA14_37830.
- H+ + L-Alanine + Pimeloyl-CoA <=> CoA + CO2 + 8-Amino-7-oxononanoate in the cytosol. 8-amino-7-oxononanoate synthase (EC 2.3.1.47), encoded by G_PA14_06510.
- S-Adenosyl-L-methionine + 8-Amino-7-oxononanoate <=> 7,8-Diaminononanoate + S-Adenosyl-4-methylthio-2-oxobutanoate in the cytosol. Adenosylmethionine-8-amino-7-oxononanoate transaminase (EC 2.6.1.62), encoded by G_PA14_05460.
- ATP + CO2 + 7,8-Diaminononanoate => ADP + Phosphate + 3 H+ + Dethiobiotin in the cytosol. Dethiobiotin synthase (EC 6.3.3.3), encoded by G_PA14_06570.
- FADH2 + 2 Fe2+ + IscU with bound [2Fe-2S] cluster + 2 IscS with bound sulfur => 6 H+ + FAD + 2 IscS sulfur acceptor protein + IscU with two bound [2Fe-2S] clusters in the cytosol. ISC [2Fe-2S] Synthesis II (EC 2.8.1.7), encoded by G_PA14_14730 and G_PA14_14740.
- 4 H+ + IscU with bound [2Fe-2S] cluster => IscU scaffold protein + [2Fe-2S] iron-sulfur cluster in the cytosol. ISC [2Fe-2S] Transfer, encoded by G_PA14_14750 and G_PA14_14740.
- Fe2+ + Protoporphyrin => 2 H+ + Protoheme in the cytosol. Ferrochelatase (EC 4.99.1.1), encoded by G_PA14_61580.
- L-Cysteine + SufSE sulfur acceptor complex => L-Alanine + SufSE with bound sulfur in the cytosol. SUF Cysteine desulfuration (EC 2.8.1.7, 4.4.1.-, 4.4.1.16), encoded by G_PA14_16930 and G_PA14_16920.
- H2O + NAD+ + 5-amino-1-(5-phospho-D-ribosyl)imidazole => 3 H+ + NADH + 4-Amino-2-methyl-5-phosphomethylpyrimidine + 2 Formate in the cytosol. 4-amino-2-methyl-5-phosphomethylpyrimidine synthetase (EC 4.1.99.17), encoded by G_PA14_65740.
- H+ + Octanoyl-ACP (n-C8:0ACP) => Acyl carrier protein + Octanoate (protein bound) in the cytosol. Lipoyl(octanoyl) transferase (EC 2.3.1.181), encoded by G_PA14_12120.
- H2O + NAD+ => H+ + Nicotinamide + ADPribose in the cytosol. NAD nucleosidase (EC 3.2.2.5, 3.2.2.6, 3.5.1.-), encoded by G_PA14_49820.
- H2O + Nicotinamide => Ammonium + Nicotinate in the cytosol. Nicotinamidase (EC 3.5.1.19, 3.5.1.-), encoded by G_PA14_64950.
- Dihydroneopterin <=> Dihydromonapterin in the cytosol. Dihydroneopterin epimerase (EC 4.1.2.25), encoded by G_PA14_07590.
- L-Aspartate + Ubiquinone-8 => H+ + Iminoaspartate + Ubiquinol-8 in the cytosol. L-aspartate oxidase (EC 1.4.3.16), encoded by G_PA14_54450.
- L-Aspartate + Fumarate => H+ + Succinate + Iminoaspartate in the cytosol. L-aspartate oxidase (EC 1.5.99.-, 1.4.3.16), encoded by G_PA14_54450.
- H2O + 2,3-dihydroxybenzoylserine => L-Serine + 2,3-Dihydroxybenzoate in the cytosol. 2,3-dihydroxybenzoylserine hydrolase, no gene assigned.
- ATP + H+ + 2,3-Dihydroxybenzoate => Diphosphate + (2,3-Dihydroxybenzoyl)adenylate in the cytosol. 2,3-dihydroxybenzoate adenylate synthase (EC 2.7.7.58), no gene assigned.
- L-Aspartate + Ubiquinone-9 => H+ + Iminoaspartate + Ubiquinol-9 in the cytosol. L-aspartate oxidase (EC 1.4.3.16), encoded by G_PA14_54450.
- CoA + Apoprotein => H+ + Adenosine 3',5'-bisphosphate + Acyl carrier protein in the cytosol. Acyl-carrier protein synthase (EC 2.7.8.7), encoded by G_PA14_49340.
- H2O + Thiamine diphosphate => Phosphate + H+ + Thiamin monophosphate in the cytosol. Thiamin pyrophosphatase (EC 3.6.1.-, 3.6.1.15), encoded by G_PA14_65420.
- ATP + Thiamin monophosphate => ADP + Thiamine diphosphate in the cytosol. Thiamine-phosphate kinase (EC 2.7.4.16), encoded by G_PA14_11460.

Genes: G_PA14_30160, G_PA14_16090, G_PA14_25710, G_PA14_11400, G_PA14_54450, G_PA14_24910, G_PA14_61750, G_PA14_70720, G_PA14_13850, G_PA14_13230, G_PA14_00280, G_PA14_44470, G_PA14_11420, G_PA14_04580, G_PA14_23880, G_PA14_11560, G_PA14_60330, G_PA14_58780, G_PA14_41900, G_PA14_57160, G_PA14_17130, G_PA14_11550, G_PA14_07170, G_PA14_17400, G_PA_s0001, G_PA14_61580, G_PA14_60380, G_PA14_12390, G_PA14_70470, G_PA14_68730, G_PA14_61710, G_PA14_23560, G_PA14_38330, G_PA14_46960, G_PA14_05310, G_PA14_42850, G_PA14_73050, G_PA14_69220, G_PA14_52180, G_PA14_70730, G_PA14_47150, G_PA14_01380, G_PA14_69450, G_PA14_12410, G_PA14_64010, G_PA14_14880, G_PA14_17420, G_PA14_17340, G_PA14_62580, G_PA14_24900, G_PA14_61670, G_PA14_40950, G_PA14_24220, G_PA14_64960, G_PA14_56900, G_PA14_64950, G_PA14_58700, G_PA14_60470, G_PA14_69150, G_PA14_11860, G_PA14_66920, G_PA14_62590, G_PA14_50800, G_PA14_07740, G_PA14_54290, G_PA14_72780, G_PA14_46470, G_PA14_08630, G_PA14_69240, G_PA14_70240, G_PA14_04760, G_PA14_51330, G_PA14_11430, G_PA14_11410, G_PA14_17410, G_PA14_30340, G_PA14_65420, G_PA14_11460, G_PA14_66550, G_PA14_41820, G_PA14_08400, G_PA14_68955, G_PA14_23220, G_PA14_66900, G_PA14_68980, G_PA14_47690, G_PA14_47790, G_PA14_47670, G_PA14_06570, G_PA14_05460, G_PA14_47660, G_PA14_47650, G_PA14_23270, G_PA14_14750, G_PA14_14740, G_PA14_12130, G_PA14_06500, G_PA14_16930, G_PA14_16920, G_PA14_14730, G_PA14_37830, G_PA14_65740, G_PA14_12120, G_PA14_17110, G_PA14_19530, G_PA14_06510, G_PA14_17520, G_PA14_49820, G_PA14_27850, G_PA14_51670, G_PA14_51680, G_PA14_29600, G_PA14_07590, G_PA14_49340

Subsystem: Cofactor and Prosthetic Group Biosynthesis